One subsystem of filtered-Reactions.tbl (DriesClose/Validation-PaRMMoSaHN), a genome-scale metabolic model of an organism or community that the file does not name: 20 reactions and 3 genes.

- CoA + 3-Oxoadipyl-CoA → Acetyl-CoA + Succinyl-CoA in the cytosol. Succinyl-CoA:acetyl-CoA C-acyltransferase (EC 2.3.1.9, 2.3.1.16), encoded by HFBJIN_02335 or HFBJIN_18645. KEGG R00829; MetaNetX MNXR94967.
- NAD + (S)-3-Hydroxybutyryl-CoA ⇌ H+ + NADH + Acetoacetyl-CoA in the cytosol. (S)-3-Hydroxybutanoyl-CoA:NAD+ oxidoreductase (EC 1.1.1.35), encoded by HFBJIN_01740. KEGG R01975; MetaNetX MNXR100541.
- NAD + (S)-3-Hydroxyhexadecanoyl-CoA ⇌ H+ + NADH + 3-Oxopalmitoyl-CoA in the cytosol. (S)-3-Hydroxyhexadecanoyl-CoA:NAD+ oxidoreductase (EC 1.1.1.35), encoded by HFBJIN_01740. KEGG R04737; MetaNetX MNXR100548.
- NAD + (S)-3-Hydroxydodecanoyl-CoA ⇌ H+ + NADH + 3-Oxododecanoyl-CoA in the cytosol. (S)-3-Hydroxydodecanoyl-CoA:NAD+ oxidoreductase (EC 1.1.1.35), encoded by HFBJIN_01740. KEGG R04741; MetaNetX MNXR100546.
- NAD + (S)-Hydroxydecanoyl-CoA ⇌ H+ + NADH + 3-Oxodecanoyl-CoA in the cytosol. (S)-Hydroxydecanoyl-CoA:NAD+ oxidoreductase (EC 1.1.1.35), encoded by HFBJIN_01740. KEGG R04743; MetaNetX MNXR100545.
- NAD + (S)-Hydroxyoctanoyl-CoA ⇌ H+ + NADH + 3-Oxooctanoyl-CoA in the cytosol. (S)-Hydroxyoctanoyl-CoA:NAD+ oxidoreductase (EC 1.1.1.35), encoded by HFBJIN_01740. KEGG R04745; MetaNetX MNXR100544.
- NAD + (S)-Hydroxyhexanoyl-CoA ⇌ H+ + NADH + 3-Oxohexanoyl-CoA in the cytosol. (S)-Hydroxyhexanoyl-CoA:NAD+ oxidoreductase (EC 1.1.1.35), encoded by HFBJIN_01740. KEGG R04748; MetaNetX MNXR100543.
- NAD + 3alpha,7alpha,24-Trihydroxy-5beta-cholestanoyl-CoA ⇌ H+ + NADH + 3alpha,7alpha-Dihydroxy-5beta-24-oxocholestanoyl-CoA in the cytosol. 3alpha,7alpha,24-trihydroxy-5beta-cholestanoyl-CoA:NAD+ oxidoreductase (EC 1.1.1.35), encoded by HFBJIN_01740. KEGG R04810; MetaNetX MNXR109134.
- NAD + 3alpha,7alpha,12alpha,24-Tetrahydroxy-5beta-cholestanoyl-CoA ⇌ H+ + NADH + 3alpha,7alpha,12alpha-Trihydroxy-5beta-24-oxocholestanoyl-CoA in the cytosol. 3alpha,7alpha,12alpha,24-tetrahydroxy-5beta-cholestanoyl-CoA:NAD+ oxidoreductase (EC 1.1.1.35), encoded by HFBJIN_01740. KEGG R04812; MetaNetX MNXR109136.
- NAD + (24R,25R)-3alpha,7alpha,12alpha,24-Tetrahydroxy-5beta-cholestan-26- oyl-CoA ⇌ H+ + NADH + 3alpha,7alpha,12alpha-Trihydroxy-5beta-24-oxocholestanoyl-CoA in the cytosol. 3alpha,7alpha,12alpha,24-tetrahydroxy-5beta-cholestanoyl-CoA:NAD+ oxidoreductase (EC 1.1.1.35), encoded by HFBJIN_01740.
- NAD + (Hydroxymethylphenyl)succinyl-CoA ⇌ H+ + NADH + Benzoylsuccinyl-CoA in the cytosol. (3S)-3-Hydroxyacyl-CoA:NAD+ oxidoreductase (EC 1.1.1.35), encoded by HFBJIN_01740. KEGG R05575; MetaNetX MNXR109693.
- H+ + NADH + 3-Oxoadipyl-CoA → NAD + (3S)-3-Hydroxyadipyl-CoA in the cytosol. (S)-3-hydroxyacyl-CoA:NAD+ oxidoreductase (EC 1.1.1.35), encoded by HFBJIN_01740. KEGG R06941; MetaNetX MNXR100555.
- NAD + (S)-3-Hydroxyacyl-CoA ⇌ H+ + NADH + 3-Oxoacyl-CoA in the cytosol. (3S)-3-Hydroxyacyl-CoA:NAD+ oxidoreductase (EC 1.1.1.35), encoded by HFBJIN_01740. KEGG R01778; MetaNetX MNXR100551.
- H+ + NADH + 3-Oxotetradecanoyl-CoA → NAD + (S)-3-Hydroxytetradecanoyl-CoA in the cytosol. (S)-3-Hydroxytetradecanoyl-CoA:NAD+ oxidoreductase (EC 1.1.1.35), encoded by HFBJIN_01740. KEGG R04739; MetaNetX MNXR100547.
- NAD + 3-Hydroxy-OPC8-CoA ⇌ H+ + NADH + 3-Oxo-OPC8-CoA in the cytosol. rxn07680 (EC 1.1.1.35), encoded by HFBJIN_01740. KEGG R07890; MetaNetX MNXR111473.
- NAD + 3-Hydroxy-OPC6-CoA ⇌ H+ + NADH + 3-Oxo-OPC6-CoA in the cytosol. rxn07684 (EC 1.1.1.35), encoded by HFBJIN_01740. KEGG R07894; MetaNetX MNXR111477.
- NAD + 3-Hydroxy-OPC4-CoA ⇌ H+ + NADH + 3-Oxo-OPC4-CoA in the cytosol. rxn07688 (EC 1.1.1.35), encoded by HFBJIN_01740. KEGG R07898; MetaNetX MNXR111481.
- NAD + 3-Hydroxy-5-methylhex-4-enoyl-CoA ⇌ H+ + NADH + 5-Methyl-3-oxo-4-hexenoyl-CoA in the cytosol. 3-hydroxy-5-methylhex-4-enoyl-CoA:NAD+ oxidoreductase (EC 1.1.1.35), encoded by HFBJIN_01740. KEGG R08094; MetaNetX MNXR111673.
- NAD + (S)-3-Hydroxyoctadecanoyl-CoA → H+ + NADH + 3-Oxostearoyl-CoA in the cytosol. 3-hydroxyacyl-CoA dehydrogenase (3-oxooctadecanoyl-CoA) (EC 1.1.1.35), encoded by HFBJIN_01740.
- NAD + (2R)-3-hydroxy-2-methylpropanoate ⇌ H+ + NADH + (2S)-2-methyl-3-oxopropanoate in the cytosol. 3-Hydroxy-2-methylpropanoate:NAD+ oxidoreductase (EC 1.1.1.35), encoded by HFBJIN_01740.

Genes: HFBJIN_02335, HFBJIN_18645, HFBJIN_01740

Subsystem: adipate biosynthesis